SRR9220375.asm1 (Gibbons-Lab/2021_microbiome_course_data): Fructose and mannose metabolism
Organism: an organism or community that the file does not name
9 reactions and 15 genes.
The model file names no subsystems; reactions are grouped by the subsystem or pathway that their identifiers have in BiGG, VMH, KEGG or MetaCyc, so a group may be only a fragment of its pathway.

reaction | equation | compartment | EC | gene rule | PMID
A6PAG | ATP + D-Galactose => ADP + D-Galactose 6-phosphate + H+ | cytosol | - | k141_1391_3 | -
A6PAG2 | ATP + Beta D-Galactose => ADP + D-Galactose 6-phosphate + H+ | cytosol | - | k141_1391_3 | -
CD6P | CTP + D-Fructose 6-phosphate => CDP + D-Fructose 1,6-bisphosphate + H+ | cytosol | - | k141_685_61 | -
FBA2: D Fructose 1 phosphate D glyceraldehyde 3 phosphate lyase | D-Fructose 1-phosphate <=> Dihydroxyacetone phosphate + D-Glyceraldehyde | cytosol | 4.1.2.13 | k141_147_1 or k141_203_119 or k141_695_48 or k141_770_139 or k141_972_144 | -
ID6P | D-Fructose 6-phosphate + ITP => D-Fructose 1,6-bisphosphate + H+ + IDP | cytosol | - | k141_685_61 | -
MAN1PT: Mannose 1 phosphate guanylyltransferase | GTP + H+ + D-Mannose 1-phosphate => GDP-D-mannose + Diphosphate | cytosol | 2.7.7.13 | k141_102_4 or k141_770_179 or k141_770_189 | -
RMNt: L-rhamnose transport via proton symport | H+ [extracellular space] + L-Rhamnose [extracellular space] => H+ [cytosol] + L-Rhamnose [cytosol] | several | - | k141_1206_277 | -
SBTD_D2: D sorbitol dehydrogenase  D fructose producing | NAD+ + D-Sorbitol => D-Fructose + H+ + NADH | cytosol | 1.1.1.14, 1.1.1.15 | k141_1206_276 or k141_1206_278 or k141_203_79 or k141_695_13 | -
r0191: UTP:D-fructose-6-phosphate 1-phosphotransferase EC:2.7.1.11 | D-Fructose 6-phosphate + UTP => D-Fructose 1,6-bisphosphate + H+ + UDP | cytosol | - | k141_685_61 | -